One subsystem of AGORA 1.03 Stenotrophomonas maltophilia D457, a genome-scale metabolic model of Stenotrophomonas maltophilia D457: 10 reactions and 7 genes.

- Acetyl-CoA + Butanoyl-CoA ⇌ 3-Oxohexanoyl-CoA + CoA in the cytosol. acetyl-CoA C-acyltransferase (butanoyl-CoA) (r) (EC 2.3.1.16, 2.3.1.9), encoded by (g.25005.CDS.1785 or g.25005.CDS.452 or g.25005.CDS.3216) or (g.25005.CDS.1785 or g.25005.CDS.452 or g.25005.CDS.3216).
- Acetyl-CoA + Hexanoyl-CoA (n-C6:0CoA) ⇌ 3-Oxooctanoyl-CoA + CoA in the cytosol. acetyl-CoA C-acyltransferase (hexanoyl-CoA) (r) (EC 2.3.1.9), encoded by g.25005.CDS.1785 or g.25005.CDS.452 or g.25005.CDS.3216.
- Acetyl-CoA + Octanoyl-CoA (n-C8:0CoA) ⇌ 3-Oxodecanoyl-CoA + CoA in the cytosol. acetyl-CoA C-acyltransferase (octanoyl-CoA) (r) (EC 2.3.1.16, 2.3.1.9), encoded by g.25005.CDS.1785 or g.25005.CDS.3216 or g.25005.CDS.452.
- Acetyl-CoA + Decanoyl-CoA (n-C10:0CoA) ⇌ 3-Oxododecanoyl-CoA + CoA in the cytosol. acetyl-CoA C-acyltransferase (decanoyl-CoA) (r) (EC 2.3.1.9), encoded by g.25005.CDS.3216 or g.25005.CDS.452 or g.25005.CDS.1785.
- Acetyl-CoA + Dodecanoyl-CoA (n-C12:0CoA) ⇌ 3-Oxotetradecanoyl-CoA + CoA in the cytosol. acetyl-CoA C-acyltransferase (dodecanoyl-CoA) (r) (EC 2.3.1.16, 2.3.1.9), encoded by g.25005.CDS.1785 or g.25005.CDS.3216 or g.25005.CDS.452.
- Acetyl-CoA + Tetradecanoyl-CoA (n-C14:0CoA) ⇌ 3-oxopalmitoyl-CoA(4-) + CoA in the cytosol. acetyl-CoA C-acyltransferase (tetradecanoyl-CoA) (r) (EC 2.3.1.155, 2.3.1.16, 2.3.1.9), encoded by g.25005.CDS.1785 or g.25005.CDS.452 or g.25005.CDS.3216.
- Acetyl-CoA + ATP + Bicarbonate → ADP + H+ + Malonyl-CoA + phosphate in the cytosol. Acetyl Coenzyme A Carboxylase (EC 6.4.1.2), encoded by 1163399.5.peg.4120.
- acyl carrier protein + Malonyl-CoA ⇌ CoA + Malonyl-[acyl-carrier protein] in the cytosol. Malonyl Coenzyme A-Acp Transacylase (EC 2.3.1.-, 2.3.1.0, 2.3.1.39), encoded by 1163399.5.peg.4120.
- H2O + Octanoyl-ACP (n-C8:0ACP) → acyl carrier protein + H+ + octanoate (n-C8:0) in the cytosol. fatty-acyl-ACP hydrolase (EC 3.1.2.21), encoded by g.25005.CDS.3927.
- acyl carrier protein + Acetyl-CoA ⇌ Acetyl-ACP + CoA in the cytosol. Acetyl Coenzyme A Acp Transacylase (EC 2.3.1.-, 2.3.1.179, 2.3.1.180), encoded by g.25005.CDS.460 and g.25005.CDS.827.

Genes: g.25005.CDS.1785, g.25005.CDS.452, g.25005.CDS.3216, 1163399.5.peg.4120, g.25005.CDS.460, g.25005.CDS.827, g.25005.CDS.3927

Subsystem: Fatty acid oxidation